A KEGG organism pathway
Organism: Sphingobacterium sp. B29 (Prokaryotes > Bacteria > Bacteroidota > Sphingobacterium)
Genes are placed on KEGG's reference pathway by orthology. The organism may not use every step.

Reactions
Trinitrotoluene => 4-Hydroxylamino-2,6-dinitrotoluene. Trinitrotoluene + 2 NADPH + 2 H+ <=> 4-Hydroxylamino-2,6-dinitrotoluene + 2 NADP+ + H2O (R08014, EC 1.-.-.-). Catalysed by N-ethylmaleimide reductase: BV902_13865.
Trinitrotoluene => 4-Hydroxylamino-2,6-dinitrotoluene. Trinitrotoluene + 2 NADH + 2 H+ <=> 4-Hydroxylamino-2,6-dinitrotoluene + 2 NAD+ + H2O (R08017, EC 1.-.-.-). Catalysed by N-ethylmaleimide reductase: BV902_13865.
Trinitrotoluene => 2-Hydroxylamino-4,6-dinitrotoluene. Trinitrotoluene + 2 NADH + 2 H+ <=> 2-Hydroxylamino-4,6-dinitrotoluene + 2 NAD+ + H2O (R08042, EC 1.-.-.-). Catalysed by N-ethylmaleimide reductase: BV902_13865.

The pathway described above: Nitrotoluene degradation - Sphingobacterium sp. B29
KEGG pathway sphn00633
Class: Metabolism > Xenobiotics biodegradation and metabolism
